One subsystem of AGORA2 Streptococcus agalactiae GB00241, a genome-scale metabolic model of Streptococcus agalactiae GB00241, version 2.01: 9 reactions and 12 genes.

- L-arginine + Glyceraldehyde 3-phosphate <=> proton + L-N2-(2-Carboxyethyl)arginine + hydrogenphosphate in the cytosol. D-Glyceraldehyde 3-phosphate phosphatase, encoded by murA or WP_001226242.1 or SAG0319_RS113940 or SAG0319_RS113825.
- Carbon dioxide + Water <=> proton + Bicarbonate in the cytosol. Carboxylic Acid Dissociation (EC 4.2.1.1), encoded by SAG0319_RS111650 or (QOR44_RS02155 or WP_000214742.1).
- tRNA-Containing-N7-Methylguanine + S-Adenosyl-L-homocysteine + proton <=> tRNA-Guanine + S-Adenosyl-L-methionine in the cytosol. S-Adenosyl-L-Methionine:tRNA Guanine N7-Methyltransferase; (EC 2.1.1.33), encoded by WP_000176353.1.
- 2-Hydroxymethylnaphthalene + Nicotinamide adenine dinucleotide <=> 2-Naphthaldehyde + proton + Nicotinamide adenine dinucleotide - reduced in the cytosol. alcohol:NAD+ oxidoreductase, encoded by SAG0319_RS121365 or SAG0319_RS121360 or QOR44_RS07990.
- 1-Hydroxymethylnaphthalene + Nicotinamide adenine dinucleotide <=> 1-Naphthaldehyde + proton + Nicotinamide adenine dinucleotide - reduced in the cytosol. alcohol:NAD+ oxidoreductase, encoded by SAG0319_RS121365 or SAG0319_RS121360 or QOR44_RS07990.
- Primary alcohol + Nicotinamide adenine dinucleotide <=> Aldehyde + proton + Nicotinamide adenine dinucleotide - reduced in the cytosol. primary_alcohol:NAD+ oxidoreductase, encoded by QOR44_RS07990 or SAG0319_RS121360 or SAG0319_RS121365.
- Secondary alcohol + Nicotinamide adenine dinucleotide <=> proton + Ketone + Nicotinamide adenine dinucleotide - reduced in the cytosol. Secondary_alcohol:NAD+ oxidoreductase, encoded by SAG0319_RS121360 or QOR44_RS07990 or SAG0319_RS121365.
- D-tagatofuranose 6-phosphate(2-) + CTP <=> D-tagatofuranose 1,6-bisphosphate(4-) + CDP + proton in the cytosol. CTP:D-Tagatose 6-Phosphate 1-Phosphotransferase, encoded by SAG0319_RS118085.
- D-tagatofuranose 6-phosphate(2-) + ITP(3-) <=> D-tagatofuranose 1,6-bisphosphate(4-) + proton + IDP(3-) in the cytosol. ITP:D-Tagatose 6-Phosphate 1-Phosphotransferase, encoded by SAG0319_RS118085.

Genes: murA, WP_001226242.1, SAG0319_RS113940, SAG0319_RS113825, SAG0319_RS111650, QOR44_RS02155, WP_000214742.1, WP_000176353.1, SAG0319_RS121365, SAG0319_RS121360, QOR44_RS07990, SAG0319_RS118085

Subsystem: Miscellaneous